One subsystem of SRR9206111.asm1 (Gibbons-Lab/2021_microbiome_course_data), a genome-scale metabolic model of an organism or community that the file does not name: 7 reactions and 1 gene.
The model file names no subsystems; reactions are grouped by the subsystem or pathway that their identifiers have in BiGG, VMH, KEGG or MetaCyc, so a group may be only a fragment of its pathway.

- Galactomannan(n=4 repeat units mannose, alpha-1,4 man) + 3 H2O => D-Galactose + 3 D-Mannose in the cytosol. Hydrolysis of galactomannan, encoded by k141_48_119. MetaNetX MNXR99988.
- Galactomannan(n=6 repeat units mannose, alpha-1,4 man) + 5 H2O => 2 D-Galactose + 4 D-Mannose in the cytosol. Hydrolysis of galactomannan, encoded by k141_48_119. MetaNetX MNXR99990.
- Glucomannan (n=4 repeat units, glc beta-1,4 man) + 3 H2O => D-Glucose + 3 D-Mannose in the cytosol. Hydrolysis of glucomannan, encoded by k141_48_119. MetaNetX MNXR100181.
- Glucomannan (n=6 repeat units, glc beta-1,4 man) + 5 H2O => 2 D-Glucose + 4 D-Mannose in the cytosol. Hydrolysis of glucomannan, encoded by k141_48_119. MetaNetX MNXR100183.
- H2O + Mannotetraose => D-Mannose + Mannotriose (beta-1,4) in the cytosol. Mannase, encoded by k141_48_119. MetaNetX MNXR101388.
- H2O + Mannotriose (beta-1,4) => D-Mannose + Mannobiose (beta-1,4) in the cytosol. Mannase, encoded by k141_48_119. MetaNetX MNXR101387.
- H2O + Mannobiose (beta-1,4) => 2 D-Mannose in the cytosol. Mannase, encoded by k141_48_119. MetaNetX MNXR101386.

Subsystem: Mannan Metabolism